One subsystem of Naive_SpecificModel_matlab (HelikarLab/COMO), a genome-scale metabolic model of Homo sapiens: 9 reactions and 5 genes.

1. Peroxidase, EC 1.11.1.7, 1.11.1.8, 1.11.2.2
   17Beta-Estradiol-3,4-Semiquinone + 2 H2O ⇌ Hydrogen Peroxide + 4-Hydroxyestradiol  (cytoplasm)
   Genes: MPO or TPO or PRDX6 or LPO or EPX

2. Peroxidase, EC 1.11.1.7, 1.11.1.8, 1.11.2.2
   17Beta-Estradiol-3,4-Semiquinone + 2 H2O ⇌ Hydrogen Peroxide + 4-Hydroxyestradiol  (lysosome)
   Genes: MPO or TPO or PRDX6 or LPO or EPX

3. Quinine 3-Monooxygenase, EC 1.14.13.67
   Estrone + H+ + NADPH + Oxygen → 2-Hydroxyestrone + H2O + NADP+  (cytoplasm)

4. Catechol O-Methyltransferase, EC 2.1.1.6
   2-Hydroxyestrone + S-Adenosyl-L-Methionine ⇌ 2-Methoxyestrone + S-Adenosyl-L-Homocysteine + H+  (cytoplasm)

5. Catechol O-Methyltransferase, EC 2.1.1.6
   2-Hydroxyestradiol + S-Adenosyl-L-Methionine ⇌ 2-Methoxyestradiol-17Beta + S-Adenosyl-L-Homocysteine + H+  (cytoplasm)

6. Quinine 3-Monooxygenase, EC 1.14.13.67
   Estradiol + H+ + NADPH + Oxygen → H2O + 4-Hydroxyestradiol + NADP+  (cytoplasm)

7. Unspecific Monooxygenase, EC 1.14.14.1
   Estrone + H+ + NADPH + Oxygen → 16Alpha-Hydroxyestrone + H2O + NADP+  (cytoplasm)

8. Unspecific Monooxygenase, EC 1.14.14.1
   Estradiol + H+ + NADPH + Oxygen → 2-Hydroxyestradiol + H2O + NADP+  (cytoplasm)

9. 3Alpha-Hydroxysteroid 3-Dehydrogenase (Si-Specific), EC 1.1.1.50
   5Alpha-Androstane-3Alpha,17Beta-Diol + NADP+ ⇌ 17Beta-Hydroxy-5Alpha-Androstan-3-One + H+ + NADPH  (cytoplasm)

Genes: MPO, TPO, PRDX6, LPO, EPX

Subsystem: Androgen and estrogen synthesis and metabolism